One subsystem of SRR22360817_bin.27 (ParkinsonLab/Chicken_microbiome), a genome-scale metabolic model of an organism or community that the file does not name: 4 reactions and 2 genes.

- H2O + PPi -> 2 Phosphate + H+ in the cytosol. diphosphate phosphohydrolase (EC 3.6.1.1), encoded by k141_179049_4606_5316.
- H2O + Triphosphate -> PPi + Phosphate + H+ in the cytosol. Triphosphate phosphohydrolase (EC 3.6.1.1), encoded by k141_179049_4606_5316.
- PRPP + Adenine -> PPi + H+ + AMP in the cytosol. AMP:diphosphate phospho-D-ribosyltransferase (EC 2.4.2.8), encoded by k141_138847_1413_889.
- PRPP + Guanine -> PPi + H+ + GMP in the cytosol. GMP:diphosphate 5-phospho-alpha-D-ribosyltransferase (EC 2.4.2.8), encoded by k141_138847_1413_889.

Genes: k141_179049_4606_5316, k141_138847_1413_889

Subsystem: (aminomethyl)phosphonate degradation